IAI1 (AuReMe/MeneVal): glutaryl-CoA degradation
Organism: an organism or community that the file does not name
5 reactions and 9 genes.

- 2 acetyl-CoA <=> coenzyme A + acetoacetyl-CoA in the cytosol. Acetyl-CoA acetyltransferase, encoded by (ECIAI1_2954) or (ECIAI1_4038) or (ECIAI1_1397) or (ECIAI1_2419) or (ECIAI1_1489 and ECIAI1_2954).
- (S)-3-hydroxybutanoyl-CoA + NAD+ <=> acetoacetyl-CoA + NADH + H+ in the cytosol. putative 3-hydroxyacyl-CoA dehydrogenase, encoded by (ECIAI1_2418) or (ECIAI1_4039) or (ECIAI1_1488).
- H+ + glutaryl-CoA + an oxidized electron-transfer flavoprotein <=> (E)-glutaconyl-CoA + a reduced electron-transfer flavoprotein in the cytosol. glutaryl-CoA dehydrogenase, encoded by ECIAI1_1755.
- (E)-glutaconyl-CoA + H+ => CO2 + crotonyl-CoA in the cytosol. Glutaconyl-1-CoA carboxy-lyase, encoded by ECIAI1_1755.
- (S)-3-hydroxybutanoyl-CoA <=> H2O + crotonyl-CoA in the cytosol. (S)-3-hydroxybutanoyl-CoA dehydrogenase, encoded by ECIAI1_2418.